glucosylglycerol biosynthesis in an organism or community that the file does not name
Subsystem of HS (PaulineGHG/aucomana), a genome-scale metabolic model of an organism or community that the file does not name. It holds 3 reactions and 4 genes.

- H+ + ATP + α-D-glucopyranose 1-phosphate → ADP-α-D-glucose + diphosphate in the cytosol. glucose-1-phosphate adenylyltransferase, encoded by (CP000802_1_3632) or (CP000802_1_1951).
- glycerone phosphate + NAD(P)H + H+ → sn-glycerol 3-phosphate + NAD(P)+ in the cytosol. sn-Glycerol-3-phosphate:NAD+ 2-oxidoreductase, encoded by CP000802_1_3822.
- α-D-glucopyranose 1-phosphate ⇌ D-glucopyranose 6-phosphate in the cytosol. phosphoglucomutase, alpha-D-glucose phosphate-specific, encoded by CP000802_1_0733.